SRR22360818_bin.16 (ParkinsonLab/Chicken_microbiome): fatty acid biosynthesis initiation I
Organism: an organism or community that the file does not name
9 reactions and 2 genes.

1. Octanoyl-[acyl-carrier protein]:malonyl-[acyl-carrier-protein] C-acyltransferase (decarboxylating) (rxn05343_c0), EC 2.3.1.179, 2.3.1.41
   H+ + Octanoyl-ACP + Malonyl-acyl-carrierprotein- => CO2 + 3-oxodecanoyl-acp + ACP  (cytosol)
   Genes: k141_65640_1482_253 or k141_65640_5178_4294
   KEGG R04960; MetaNetX MNXR109251

2. acetyl-CoA:[acyl-carrier-protein] S-acetyltransferase (rxn05349_c0), EC 2.3.1.180
   Acetyl-CoA + ACP <=> CoA + Acetyl-ACP  (cytosol)
   Genes: k141_65640_5178_4294
   KEGG R01624; MetaNetX MNXR95376

3. Acyl-[acyl-carrier-protein]:malonyl-[acyl-carrier-protein] C-acyltransferase (decarboxylating) (rxn05347_c0), EC 2.3.1.179, 2.3.1.41
   H+ + Malonyl-acyl-carrierprotein- + Acetyl-ACP => CO2 + ACP + Acetoacetyl-ACP  (cytosol)
   Genes: k141_65640_1482_253 or k141_65640_5178_4294
   KEGG R04355; MetaNetX MNXR100912

4. Tetradecanoyl-[acyl-carrier protein]:malonyl-[acyl-carrier-protein] C-acyltransferase (decarboxylating) (rxn05344_c0), EC 2.3.1.179, 2.3.1.41
   H+ + Myristoyl-ACP + Malonyl-acyl-carrierprotein- => CO2 + ACP + 3-oxohexadecanoyl-acp  (cytosol)
   Genes: k141_65640_1482_253 or k141_65640_5178_4294
   KEGG R04968; MetaNetX MNXR109257

5. dodecanoyl-[acyl-carrier-protein]:malonyl-[acyl-carrier-protein] C-acyltransferase (decarboxylating) (rxn05345_c0), EC 2.3.1.179, 2.3.1.41
   H+ + Dodecanoyl-ACP + Malonyl-acyl-carrierprotein- => CO2 + ACP + 3-oxotetradecanoyl-acp  (cytosol)
   Genes: k141_65640_1482_253 or k141_65640_5178_4294
   KEGG R04726; MetaNetX MNXR109082

6. butyryl-[acyl-carrier protein]:malonyl-[acyl-carrier-protein] C-acyltransferase (decarboxylating) (rxn05346_c0), EC 2.3.1.179, 2.3.1.41
   H+ + Butyryl-ACP + Malonyl-acyl-carrierprotein- => CO2 + ACP + 3-Oxohexanoyl-[acp]  (cytosol)
   Genes: k141_65640_1482_253 or k141_65640_5178_4294
   KEGG R04952; MetaNetX MNXR109245

7. Decanoyl-[acyl-carrier protein]:malonyl-[acyl-carrier-protein] C-acyltransferase (decarboxylating) (rxn05348_c0), EC 2.3.1.179, 2.3.1.41
   H+ + Decanoyl-ACP + Malonyl-acyl-carrierprotein- => CO2 + ACP + 3-oxododecanoyl-acp  (cytosol)
   Genes: k141_65640_1482_253 or k141_65640_5178_4294
   KEGG R04963; MetaNetX MNXR109254

8. hexanoyl-[acyl-carrier protein]:malonyl-[acyl-carrier-protein] C-acyltransferase (decarboxylating) (rxn05350_c0), EC 2.3.1.179, 2.3.1.41
   H+ + Hexanoyl-ACP + Malonyl-acyl-carrierprotein- => CO2 + ACP + 3-oxooctanoyl-acp  (cytosol)
   Genes: k141_65640_1482_253 or k141_65640_5178_4294
   KEGG R04957; MetaNetX MNXR109248

9. beta-ketoacyl-ACP synthase (2) (rxn08766_c0), EC 2.3.1.180
   H+ + Acetyl-CoA + Malonyl-acyl-carrierprotein- => CO2 + CoA + Acetoacetyl-ACP  (cytosol)
   Genes: k141_65640_5178_4294
   KEGG R10707; MetaNetX MNXR100913

Genes: k141_65640_1482_253, k141_65640_5178_4294